ecModel_batch (SysBioChalmers/EnzymeConstrained_humanModels): Aminoacyl-tRNA biosynthesis
Organism: Homo sapiens
20 reactions and 20 genes.

1. (No1)
   ATP [cytosol] + tRNA(tyr) [cytosol] + tyrosine [cytosol] + 3.6075e-05 prot_P54577 [extracellular] => AMP [cytosol] + L-tyrosyl-tRNA(tyr) [cytosol] + PPi [cytosol]
   Genes: YARS1

2. (No1)
   alanine [cytosol] + ATP [cytosol] + tRNA(ala) [cytosol] + 2.3148e-06 prot_P49588 [extracellular] => AMP [cytosol] + L-alanyl-tRNA(ala) [cytosol] + PPi [cytosol]
   Genes: AARS1

3. (No1)
   arginine [cytosol] + ATP [cytosol] + tRNA(arg) [cytosol] + 1.7921e-05 prot_P54136 [extracellular] => AMP [cytosol] + L-arginyl-tRNA(arg) [cytosol] + PPi [cytosol]
   Genes: RARS1

4. (No1)
   asparagine [cytosol] + ATP [cytosol] + tRNA(asn) [cytosol] + 2.7503e-05 prot_O43776 [extracellular] => AMP [cytosol] + L-asparaginyl-tRNA(asn) [cytosol] + PPi [cytosol]
   Genes: NARS1

5. (No1)
   aspartate [cytosol] + ATP [cytosol] + tRNA(asp) [cytosol] + 4.1459e-05 prot_P14868 [extracellular] => AMP [cytosol] + L-aspartyl-tRNA(asp) [cytosol] + PPi [cytosol]
   Genes: DARS1

6. (No1)
   ATP [cytosol] + cysteine [cytosol] + tRNA(cys) [cytosol] + 1.9562e-06 prot_P49589 [extracellular] => AMP [cytosol] + L-cysteinyl-tRNA(cys) [cytosol] + PPi [cytosol]
   Genes: CARS1

7. (No1)
   ATP [cytosol] + glutamine [cytosol] + tRNA(gln) [cytosol] + 9.9206e-05 prot_P47897 [extracellular] => AMP [cytosol] + L-glutaminyl-tRNA(gln) [cytosol] + PPi [cytosol]
   Genes: QARS1

8. (No1)
   ATP [cytosol] + glutamate [cytosol] + tRNA(glu) [cytosol] + 3.4294e-06 prot_P07814 [extracellular] => AMP [cytosol] + L-glutamyl-tRNA(glu) [cytosol] + PPi [cytosol]
   Genes: EPRS1

9. (No1)
   ATP [cytosol] + glycine [cytosol] + tRNA(gly) [cytosol] + 1.6693e-05 prot_P41250 [extracellular] => AMP [cytosol] + glycyl-tRNA(gly) [cytosol] + PPi [cytosol]
   Genes: GARS1

10. (No1)
   ATP [cytosol] + histidine [cytosol] + tRNA(his) [cytosol] + 6.9444e-06 prot_P12081 [extracellular] => AMP [cytosol] + L-histidyl-tRNA(his) [cytosol] + PPi [cytosol]
   Genes: HARS1

11. (No1)
   ATP [cytosol] + isoleucine [cytosol] + tRNA(ile) [cytosol] + 2.6709e-06 prot_P41252 [extracellular] => AMP [cytosol] + L-isoleucyl-tRNA(ile) [cytosol] + PPi [cytosol]
   Genes: IARS1

12. (No1)
   ATP [cytosol] + leucine [cytosol] + tRNA(leu) [cytosol] + 0.00034722 prot_Q9P2J5 [extracellular] => AMP [cytosol] + L-leucyl-tRNA(leu) [cytosol] + PPi [cytosol]
   Genes: LARS1

13. (No1)
   ATP [cytosol] + lysine [cytosol] + tRNA(lys) [cytosol] + 6.4901e-06 prot_Q15046 [extracellular] => AMP [cytosol] + L-lysyl-tRNA(lys) [cytosol] + PPi [cytosol]
   Genes: KARS1

14. (No1)
   ATP [cytosol] + methionine [cytosol] + tRNA(met) [cytosol] + 0.0084175 prot_P56192 [extracellular] => AMP [cytosol] + L-methionyl-tRNA(met) [cytosol] + PPi [cytosol]
   Genes: MARS1

15. (No1)
   ATP [cytosol] + phenylalanine [cytosol] + tRNA(phe) [cytosol] + 9.5785e-05 prot_Q9NSD9 [extracellular] + 9.5785e-05 prot_Q9Y285 [extracellular] => AMP [cytosol] + L-phenylalanyl-tRNA(phe) [cytosol] + PPi [cytosol]
   Genes: FARSB and FARSA

16. (No1)
   ATP [cytosol] + proline [cytosol] + tRNA(pro) [cytosol] + 3.4294e-06 prot_P07814 [extracellular] => AMP [cytosol] + L-prolyl-tRNA(pro) [cytosol] + PPi [cytosol]
   Genes: EPRS1

17. (No1)
   ATP [cytosol] + serine [cytosol] + tRNA(ser) [cytosol] + 7.1225e-05 prot_P49591 [extracellular] => AMP [cytosol] + L-seryl-tRNA(ser) [cytosol] + PPi [cytosol]
   Genes: SARS1

18. (No1)
   ATP [cytosol] + threonine [cytosol] + tRNA(thr) [cytosol] + 3.0864e-06 prot_P26639 [extracellular] => AMP [cytosol] + L-threonyl-tRNA(thr) [cytosol] + PPi [cytosol]
   Genes: TARS1

19. (No1)
   ATP [cytosol] + tRNA(trp) [cytosol] + tryptophan [cytosol] + 0.00019841 prot_P23381 [extracellular] => AMP [cytosol] + L-tryptophanyl-tRNA(trp) [cytosol] + PPi [cytosol]
   Genes: WARS1

20. (No1)
   ATP [cytosol] + tRNA(val) [cytosol] + valine [cytosol] + 5.5556e-06 prot_P26640 [extracellular] => AMP [cytosol] + L-valyl-tRNA(val) [cytosol] + PPi [cytosol]
   Genes: VARS1

Genes: YARS1, AARS1, RARS1, NARS1, DARS1, CARS1, QARS1, EPRS1, GARS1, HARS1, IARS1, LARS1, KARS1, MARS1, FARSB, FARSA, SARS1, TARS1, WARS1, VARS1